BPE_RA12 (Devlin-Moyer/macaw): Fatty acid biosynthesis
Organism: an organism or community that the file does not name
43 reactions and 26 genes.

1. acetyl-CoA:carbon-dioxide ligase (ADP-forming) (R00742), EC 6.4.1.2
   ATP + Acetyl-CoA + HCO3- ⇌ ADP + Orthophosphate + Malonyl-CoA  (system)
   Genes: BP0889 or BP2996 or BP1910 or BP3591 or BP0883 or BP2997

2. Malonyl-CoA:[acyl-carrier-protein] S-malonyltransferase (R01626), EC 2.3.1.39, 2.3.1.85, 2.3.1.86, 2.3.1.-
   Malonyl-CoA + Acyl-carrier protein ⇌ CoA + Malonyl-[acyl-carrier protein]  (system)
   Genes: BP2442

3. Acyl-[acyl-carrier-protein]:malonyl-[acyl-carrier-protein] C-acyltransferase (decarboxylating) (R04355), EC 2.3.1.41, 2.3.1.85, 2.3.1.86, 2.3.1.179
   Malonyl-[acyl-carrier protein] + Acetyl-[acyl-carrier protein] ⇌ CO2 + Acyl-carrier protein + Acetoacetyl-[acp]  (system)
   Genes: BP2439

4. dodecanoyl-[acyl-carrier-protein]:malonyl-[acyl-carrier-protein] C-acyltransferase (decarboxylating) (R04726), EC 2.3.1.41, 2.3.1.85, 2.3.1.86, 2.3.1.179
   Malonyl-[acyl-carrier protein] + Dodecanoyl-[acyl-carrier protein] ⇌ CO2 + Acyl-carrier protein + 3-Oxotetradecanoyl-[acp]  (system)
   Genes: BP2439

5. butyryl-[acyl-carrier protein]:malonyl-[acyl-carrier-protein] C-acyltransferase (decarboxylating) (R04952), EC 2.3.1.41, 2.3.1.85, 2.3.1.86, 2.3.1.179
   Malonyl-[acyl-carrier protein] + Butyryl-[acp] ⇌ CO2 + Acyl-carrier protein + 3-Oxohexanoyl-[acp]  (system)
   Genes: BP2439

6. hexanoyl-[acyl-carrier protein]:malonyl-[acyl-carrier-protein] C-acyltransferase (decarboxylating) (R04957), EC 2.3.1.41, 2.3.1.85, 2.3.1.86, 2.3.1.179
   Malonyl-[acyl-carrier protein] + Hexanoyl-[acp] ⇌ CO2 + Acyl-carrier protein + 3-Oxooctanoyl-[acp]  (system)
   Genes: BP2439

7. Octanoyl-[acyl-carrier protein]:malonyl-[acyl-carrier-protein] C-acyltransferase (decarboxylating) (R04960), EC 2.3.1.41, 2.3.1.85, 2.3.1.86, 2.3.1.179
   Malonyl-[acyl-carrier protein] + Octanoyl-[acp] ⇌ CO2 + Acyl-carrier protein + 3-Oxodecanoyl-[acp]  (system)
   Genes: BP2439

8. Decanoyl-[acyl-carrier protein]:malonyl-[acyl-carrier-protein] C-acyltransferase (decarboxylating) (R04963), EC 2.3.1.41, 2.3.1.85, 2.3.1.86, 2.3.1.179
   Malonyl-[acyl-carrier protein] + Decanoyl-[acp] ⇌ CO2 + Acyl-carrier protein + 3-Oxododecanoyl-[acp]  (system)
   Genes: BP2439

9. Tetradecanoyl-[acyl-carrier protein]:malonyl-[acyl-carrier-protein] C-acyltransferase (decarboxylating) (R04968), EC 2.3.1.41, 2.3.1.85, 2.3.1.86, 2.3.1.179
   Malonyl-[acyl-carrier protein] + Tetradecanoyl-[acp] ⇌ CO2 + Acyl-carrier protein + 3-Oxohexadecanoyl-[acp]  (system)
   Genes: BP2439

10. (3R)-3-Hydroxypalmitoyl-[acyl-carrier-protein]:NADP+ oxidoreductase (R04543), EC 1.1.1.100, 2.3.1.85, 2.3.1.86, 2.3.1.-
   NADP+ + (3R)-3-Hydroxypalmitoyl-[acyl-carrier protein] ⇌ NADPH + H+ + 3-Oxohexadecanoyl-[acp]  (system)
   Genes: BP0466 or BP0772 or BP0813 or BP0859 or BP1128 or BP1668 or BP1672 or BP1785 or BP2441 or BP2554 or BP3010

11. (3R)-3-Hydroxydodecanoyl-[acyl-carrier-protein]:NADP+ oxidoreductase (R04964), EC 1.1.1.100, 2.3.1.85, 2.3.1.86, 2.3.1.-
   NADP+ + (R)-3-Hydroxydodecanoyl-[acp] ⇌ NADPH + H+ + 3-Oxododecanoyl-[acp]  (system)
   Genes: BP0466 or BP0772 or BP0813 or BP0859 or BP1128 or BP1668 or BP1672 or BP1785 or BP2441 or BP2554 or BP3010

12. (3R)-3-Hydroxydecanoyl-[acyl-carrier-protein]:NADP+ oxidoreductase (R04534), EC 1.1.1.100, 2.3.1.85, 2.3.1.86, 2.3.1.-
   NADP+ + (3R)-3-Hydroxydecanoyl-[acyl-carrier protein] ⇌ NADPH + 3-Oxodecanoyl-[acp]  (system)
   Genes: BP0466 or BP0772 or BP0813 or BP0859 or BP1128 or BP1668 or BP1672 or BP1785 or BP2441 or BP2554 or BP3010

13. (3R)-3-Hydroxyoctanoyl-[acyl-carrier-protein]:NADP+ oxidoreductase (R04536), EC 1.1.1.100, 2.3.1.85, 2.3.1.86, 2.3.1.-
   NADP+ + (3R)-3-Hydroxyoctanoyl-[acyl-carrier protein] ⇌ NADPH + H+ + 3-Oxooctanoyl-[acp]  (system)
   Genes: BP0466 or BP0772 or BP0813 or BP0859 or BP1128 or BP1668 or BP1672 or BP1785 or BP2441 or BP2554 or BP3010

14. (3R)-3-Hydroxyhexanoyl-[acyl-carrier-protein]:NADP+ oxidoreductase (R04953), EC 1.1.1.100, 2.3.1.85, 2.3.1.86, 2.3.1.-
   NADP+ + (R)-3-Hydroxyhexanoyl-[acp] ⇌ NADPH + H+ + 3-Oxohexanoyl-[acp]  (system)
   Genes: BP0466 or BP0772 or BP0813 or BP0859 or BP1128 or BP1668 or BP1672 or BP1785 or BP2441 or BP2554 or BP3010

15. (3R)-3-Hydroxytetradecanoyl-[acyl-carrier-protein]:NADP+ oxidoreductase (R04566), EC 1.1.1.100, 2.3.1.85, 2.3.1.86, 2.3.1.-
   NADP+ + (3R)-3-Hydroxytetradecanoyl-[acyl-carrier protein] ⇌ NADPH + H+ + 3-Oxotetradecanoyl-[acp]  (system)
   Genes: BP0466 or BP0772 or BP0813 or BP0859 or BP1128 or BP1668 or BP1672 or BP1785 or BP2441 or BP2554 or BP3010

16. (3R)-3-Hydroxybutanoyl-[acyl-carrier protein]:NADP+ oxidoreductase (R04533), EC 1.1.1.100, 2.3.1.85, 2.3.1.86, 2.3.1.-
   NADP+ + (3R)-3-Hydroxybutanoyl-[acyl-carrier protein] ⇌ NADPH + H+ + Acetoacetyl-[acp]  (system)
   Genes: BP0466 or BP0772 or BP0813 or BP0859 or BP1128 or BP1668 or BP1672 or BP1785 or BP2441 or BP2554 or BP3010

17. acetyl-CoA:malonyl-[acyl-carrier protein] C-acetyltransferase (decarboxylating) (R10707), EC 2.3.1.180
   Acetyl-CoA + Malonyl-[acyl-carrier protein] ⇌ CoA + CO2 + Acetoacetyl-[acp]  (system)
   Genes: BP2443

18. 3oxoacyl-acp synthase (c18:0) (R07762), EC 2.3.1.41, 2.3.1.179, 2.3.1.199, 2.3.1.-
   Malonyl-[acyl-carrier protein] + Hexadecanoyl-[acp] → CO2 + Acyl-carrier protein + 3-Oxostearoyl-[acp]  (system)
   Genes: BP2439

19. 3oxoacyl-acp reductase (c18:0) (R07763), EC 1.1.1.100, 2.3.1.-
   NADPH + H+ + 3-Oxostearoyl-[acp] ⇌ NADP+ + (R)-3-Hydroxyoctadecanoyl-[acp]  (system)
   Genes: BP0466 or BP0772 or BP0813 or BP0859 or BP1128 or BP1668 or BP1672 or BP1785 or BP2441 or BP2554 or BP3010

20. 3hydroxyacyl-acp dehydratase (c18:0) (R07764), EC 2.3.1.-, 4.2.1.-
   (R)-3-Hydroxyoctadecanoyl-[acp] ⇌ H2O + (2E)-Octadecenoyl-[acp]  (system)
   Genes: BP1430

21. octadecanoyl-[acp]:NAD+ trans-2-oxidoreductase (R07765), EC 1.3.1.9, 1.3.1.-, 2.3.1.-
   NADH + H+ + (2E)-Octadecenoyl-[acp] ⇌ NAD+ + Octadecanoyl-[acyl-carrier protein]  (system)
   Genes: BP1002 or BP3215

22. Palmitate:CoA ligase (AMP-forming) (R01280), EC 6.2.1.3
   ATP + CoA + Hexadecanoic acid ⇌ Diphosphate + AMP + Palmitoyl-CoA  (system)
   Genes: BP0532 or BP1099 or BP2811

23. (3R)-3-Hydroxybutanoyl-[acyl-carrier-protein] hydro-lyase (R04428), EC 2.3.1.85, 2.3.1.86, 2.3.1.-, 4.2.1.59
   (3R)-3-Hydroxybutanoyl-[acyl-carrier protein] ⇌ H2O + But-2-enoyl-[acyl-carrier protein]  (system)
   Genes: BP1430

24. butyryl-[acp]:NAD+ trans-2-oxidoreductase (R04429), EC 1.3.1.9, 2.3.1.-
   NAD+ + Butyryl-[acp] ⇌ NADH + H+ + But-2-enoyl-[acyl-carrier protein]  (system)
   Genes: BP1002 or BP3215

25. butyryl-[acp]:NADP+ trans-2-oxidoreductase (R04430), EC 1.3.1.10, 1.3.1.39, 1.3.1.104, 2.3.1.85
   NADP+ + Butyryl-[acp] ⇌ NADPH + H+ + But-2-enoyl-[acyl-carrier protein]  (system)
   Genes: BP1002 or BP3215

26. (3R)-3-Hydroxybutanoyl-[acyl-carrier-protein] hydro-lyase (R04535), EC 2.3.1.85, 2.3.1.86, 2.3.1.-, 4.2.1.59
   (3R)-3-Hydroxydecanoyl-[acyl-carrier protein] ⇌ H2O + trans-Dec-2-enoyl-[acp]  (system)
   Genes: BP1430

27. decanoyl-[acp]:NAD+ trans-2-oxidoreductase (R04961), EC 1.3.1.9, 2.3.1.-
   NAD+ + Decanoyl-[acp] ⇌ NADH + H+ + trans-Dec-2-enoyl-[acp]  (system)
   Genes: BP1002 or BP3215

28. decanoyl-[acp]:NADP+ trans-2-oxidoreductase (R04962), EC 1.3.1.10, 1.3.1.39, 1.3.1.104, 2.3.1.85
   NADP+ + Decanoyl-[acp] ⇌ NADPH + H+ + trans-Dec-2-enoyl-[acp]  (system)
   Genes: BP1002 or BP3215

29. (3R)-3-Hydroxybutanoyl-[acyl-carrier-protein] hydro-lyase; (R04537), EC 2.3.1.85, 2.3.1.86, 2.3.1.-, 4.2.1.59
   (3R)-3-Hydroxyoctanoyl-[acyl-carrier protein] ⇌ H2O + trans-Oct-2-enoyl-[acp]  (system)
   Genes: BP1430

30. octanoyl-[acp]:NAD+ trans-2-oxidoreductase (R04958), EC 1.3.1.9, 2.3.1.-
   NAD+ + Octanoyl-[acp] ⇌ NADH + H+ + trans-Oct-2-enoyl-[acp]  (system)
   Genes: BP1002 or BP3215

31. octanoyl-[acp]:NADP+ trans-2-oxidoreductase (R04959), EC 1.3.1.10, 1.3.1.39, 1.3.1.104, 2.3.1.85
   NADP+ + Octanoyl-[acp] ⇌ NADPH + H+ + trans-Oct-2-enoyl-[acp]  (system)
   Genes: BP1002 or BP3215

32. (3R)-3-hydroxypalmitoyl-[acyl-carrier-protein] hydro-lyase (R04544), EC 2.3.1.85, 2.3.1.86, 2.3.1.-, 4.2.1.59
   (3R)-3-Hydroxypalmitoyl-[acyl-carrier protein] ⇌ H2O + trans-Hexadec-2-enoyl-[acp]  (system)
   Genes: BP1430

33. hexadecanoyl-[acp]:NAD+ trans-2-oxidoreductase (R04969), EC 1.3.1.9, 2.3.1.-
   NAD+ + Hexadecanoyl-[acp] ⇌ NADH + H+ + trans-Hexadec-2-enoyl-[acp]  (system)
   Genes: BP1002 or BP3215

34. hexadecanoyl-[acp]:NADP+ trans-2-oxidoreductase (R04970), EC 1.3.1.10, 1.3.1.39, 1.3.1.104, 2.3.1.85
   NADP+ + Hexadecanoyl-[acp] ⇌ NADPH + H+ + trans-Hexadec-2-enoyl-[acp]  (system)
   Genes: BP1002 or BP3215

35. (3R)-3-Hydroxypalmitoyl-[acyl-carrier-protein] hydro-lyase (R04568), EC 2.3.1.85, 2.3.1.86, 2.3.1.-, 4.2.1.59
   (3R)-3-Hydroxytetradecanoyl-[acyl-carrier protein] ⇌ H2O + trans-Tetradec-2-enoyl-[acp]  (system)
   Genes: BP1430

36. tetradecanoyl-[acp]:NAD+ trans-2-oxidoreductase (R04966), EC 1.3.1.9, 2.3.1.-
   NAD+ + Tetradecanoyl-[acp] ⇌ NADH + H+ + trans-Tetradec-2-enoyl-[acp]  (system)
   Genes: BP1002 or BP3215

37. tetradecanoyl-[acp]:NADP+ trans-2-oxidoreductase (R04967), EC 1.3.1.10, 1.3.1.39, 1.3.1.104, 2.3.1.85
   NADP+ + Tetradecanoyl-[acp] ⇌ NADPH + H+ + trans-Tetradec-2-enoyl-[acp]  (system)
   Genes: BP1002 or BP3215

38. dodecanoyl-[acp]:NAD+ trans-2-oxidoreductase (R04724), EC 1.3.1.9, 2.3.1.-
   NAD+ + Dodecanoyl-[acyl-carrier protein] ⇌ NADH + H+ + trans-Dodec-2-enoyl-[acp]  (system)
   Genes: BP1002 or BP3215

39. dodecanoyl-[acp]:NADP+ trans-2-oxidoreductase (R04725), EC 1.3.1.10, 1.3.1.39, 1.3.1.104, 2.3.1.85
   NADP+ + Dodecanoyl-[acyl-carrier protein] ⇌ NADPH + H+ + trans-Dodec-2-enoyl-[acp]  (system)
   Genes: BP1002 or BP3215

40. (3R)-3-Hydroxybutanoyl-[acyl-carrier-protein] hydro-lyase (R04965), EC 2.3.1.85, 2.3.1.86, 2.3.1.-, 4.2.1.59
   (R)-3-Hydroxydodecanoyl-[acp] ⇌ H2O + trans-Dodec-2-enoyl-[acp]  (system)
   Genes: BP1430

41. (3R)-3-Hydroxybutanoyl-[acyl-carrier-protein] hydro-lyase (R04954), EC 2.3.1.85, 2.3.1.86, 2.3.1.-, 4.2.1.59
   (R)-3-Hydroxyhexanoyl-[acp] ⇌ H2O + trans-Hex-2-enoyl-[acp]  (system)
   Genes: BP1430

42. hexanoyl-[acp]:NAD+ trans-2-oxidoreductase (R04955), EC 1.3.1.9, 2.3.1.-
   NAD+ + Hexanoyl-[acp] ⇌ NADH + H+ + trans-Hex-2-enoyl-[acp]  (system)
   Genes: BP1002 or BP3215

43. hexanoyl-[acp]:NADP+ trans-2-oxidoreductase (R04956), EC 1.3.1.10, 1.3.1.39, 1.3.1.104, 2.3.1.85
   NADP+ + Hexanoyl-[acp] ⇌ NADPH + H+ + trans-Hex-2-enoyl-[acp]  (system)
   Genes: BP1002 or BP3215